D-Glutamine and D-glutamate metabolism in Geobacillus sp. (strain Y412MC10)
Subsystem of Path2Models BMID000000141265, a genome-scale metabolic model of Geobacillus sp. (strain Y412MC10). It holds 7 reactions and 19 genes.
The model assigns no subsystems; reactions are grouped by the KEGG pathway of their KEGG reaction, so a group may be only a fragment of its pathway. Arrows are two-way because the pipeline did not curate directions.

reaction | equation | compartment | EC | gene rule | PMID
L-Glutamine amidohydrolase | H2O + L-glutamine zwitterion <-> NH4(+) + L-glutamate | intracellular | 1.4.1.13, 1.4.7.1, 3.5.1.2, 3.5.1.38, 4.3.3.6, 6.3.5.4, 6.3.5.5 | GYMC10_2662 or GYMC10_2361 or GYMC10_5083 or MetaCyc_GH8K_1887_MONOMER or MetaCyc_GH8K_1888_MONOMER or MetaCyc_GH8K_1520_MONOMER or MetaCyc_GH8K_2709_MONOMER or MetaCyc_GH8K_5413_MONOMER | -
L-Glutamate:NADP+ oxidoreductase (deaminating) | H2O + NADP(+) + L-glutamate <-> H(+) + NH4(+) + 2-oxoglutarate + NADPH | intracellular | 1.4.1.13, 1.4.1.2, 1.4.1.3, 1.4.1.4 | GYMC10_4994 or GYMC10_2407 or MetaCyc_GH8K_5045_MONOMER | -
L-glutamate:NAD+ oxidoreductase (deaminating) | H2O + NAD(+) + L-glutamate <-> H(+) + NADH(2-) + NH4(+) + 2-oxoglutarate | intracellular | 1.4.1.2, 1.4.1.3, 1.4.1.4 | GYMC10_4994 or GYMC10_2407 | -
D-Glutamine amidohydrolase | NH4(+) + D-glutamate <-> D-glutamine + H2O | intracellular | 3.5.1.2, 3.5.1.35, 3.5.1.38 | GYMC10_2662 | -
glutamate racemase | L-glutamate <-> D-glutamate | intracellular | 5.1.1.3 | GYMC10_4453 or GYMC10_4637 or MetaCyc_GH8K_4501_MONOMER or MetaCyc_GH8K_4686_MONOMER | -
UDP-N-acetylmuramoyl-L-alanine:D-glutamate ligase(ADP-forming) | H(+) + ADP + phosphate + UDP-N-acetylmuramoyl-L-alanyl-D-glutamate(4-) <-> UDP-N-acetylmuramoyl-L-alaninate(3-) + ATP + D-glutamate | intracellular | 6.3.2.9 | GYMC10_1815 or MetaCyc_GH8K_1858_MONOMER | -
UDP-N-acetylmuramate:L-alanine ligase (ADP-forming) | H(+) + UDP-N-acetylmuramoyl-L-alaninate(3-) + ADP + phosphate <-> ATP + L-alanine zwitterion + UDP-N-acetyl-alpha-D-muramate | intracellular | 6.3.2.8 | GYMC10_1527 or MetaCyc_GH8K_1555_MONOMER | -

Genes: GYMC10_4994, GYMC10_2407, MetaCyc_GH8K_5045_MONOMER, GYMC10_2662, GYMC10_2361, GYMC10_5083, MetaCyc_GH8K_1887_MONOMER, MetaCyc_GH8K_1888_MONOMER, MetaCyc_GH8K_1520_MONOMER, MetaCyc_GH8K_2709_MONOMER, MetaCyc_GH8K_5413_MONOMER, GYMC10_1527, MetaCyc_GH8K_1555_MONOMER, GYMC10_1815, MetaCyc_GH8K_1858_MONOMER, GYMC10_4453, GYMC10_4637, MetaCyc_GH8K_4501_MONOMER, MetaCyc_GH8K_4686_MONOMER